One subsystem of GCA_042849935.1 (dienerlab/2026_strain_course), a genome-scale metabolic model of an organism or community that the file does not name: 10 reactions and 2 genes.

1. Acetamide amidohydrolase, EC 3.5.1.4
   H2O + Acetamide → NH3 + Acetate  (cytosol)
   Genes: BAABZL010000001_1_4414
   KEGG R00321; MetaNetX MNXR95815

2. L-Arginine:oxygen 2-oxidoreductase (decarboxylating), EC 1.13.12.1
   O2 + L-Arginine → H2O + CO2 + 4-Guanidinobutanamide  (cytosol)
   Genes: BAABZL010000001_1_72
   KEGG R00559; MetaNetX MNXR106583

3. 4-Guanidinobutanamide amidohydrolase, EC 3.5.1.4
   H2O + 4-Guanidinobutanamide → NH3 + 4-Guanidinobutanoate  (cytosol)
   Genes: BAABZL010000001_1_4414
   KEGG R03180; MetaNetX MNXR95812

4. 4-Guanidinobutanoate amidinohydrolase, EC 3.5.3.7
   H2O + 4-Guanidinobutanoate → GABA + Urea  (cytosol)
   KEGG R01990; MetaNetX MNXR100467

5. 2-phenylacetamide amidohydrolase, EC 3.5.1.4
   H2O + H+ + 2-Phenylacetamide → NH3 + PACT  (cytosol)
   Genes: BAABZL010000001_1_4414
   KEGG R02540; MetaNetX MNXR95813

6. Indole-3-acetamide amidohydrolase, EC 3.5.1.4
   H2O + Indole-3-acetamide → NH3 + Indoleacetate  (cytosol)
   Genes: BAABZL010000001_1_4414
   KEGG R03096; MetaNetX MNXR95814

7. AMID5, EC 3.5.1.4
   H2O + Acrylamide → NH3 + Acrylate  (cytosol)
   Genes: BAABZL010000001_1_4414
   KEGG R05551; MetaNetX MNXR95816

8. Acylamide aminohydrolase, EC 3.5.1.4
   H2O + Benzamide → NH3 + Benzoate  (cytosol)
   Genes: BAABZL010000001_1_4414
   KEGG R05590; MetaNetX MNXR109702

9. Monocarboxylic acid amide amidohydrolase, EC 3.5.1.4
   H2O + Monocarboxylic acid amide → NH3 + Carboxylic acid  (cytosol)
   Genes: BAABZL010000001_1_4414
   KEGG R03909; MetaNetX MNXR108518

10. Nicotinamidase, EC 3.5.1.4
   H2O + Nicotinamide → NH3 + Niacin  (cytosol)
   Genes: BAABZL010000001_1_4414

Genes: BAABZL010000001_1_4414, BAABZL010000001_1_72

Subsystem: L-arginine degradation X (arginine monooxygenase pathway)